1747.94 (emmamglass/PATHGENN): Chloroalkane and chloroalkene degradation
Organism: Cutibacterium acnes
4 reactions and 8 genes.
The model file names no subsystems; reactions are grouped by the subsystem or pathway that their identifiers have in BiGG, VMH, KEGG or MetaCyc, so a group may be only a fragment of its pathway.
The model names genes by KEGG entries, such as ngg:RG540_CH02840. These are probably homologs, not this organism's own genes.

1. cis-3-Chloro-2-propene-1-ol:NAD+ oxidoreductase, EC 1.1.1.1
   cis-3-Chloro-2-propene-1-ol + NAD <-> cis-3-Chloroallyl aldehyde + NADH + H+  (cytosol)
   Genes: ngg:RG540_CH02840 or reh:H16_B1699 or bul:BW21_1944 or msg:MSMEI_6651 or wei:EQG49_11970

2. rxn06890, EC 1.2.1.3
   H2O + cis-3-Chloroallyl aldehyde -> cis-3-Chloroacrylic acid + 3 H+  (cytosol)
   Genes: sld:T261_0279

3. Reduced Ferredoxin:Acetylene Oxidoreductase (Atp-Hydrolysing), EC 1.18.6.1
   Ethyne + H2O + ATP + H+ + Reducedferredoxin <-> Ethylene + ADP + Phosphate + Oxidizedferredoxin  (cytosol)
   Genes: ehl:EHLA_0587 or dfg:B0537_10010

4. Chloroacetaldehyde:NAD+ oxidoreductase, EC 1.2.1.-, 1.2.1.3
   2-Chloroethanal + H2O + NAD <-> Chloroacetic acid + NADH + 2 H+  (cytosol)
   Genes: sld:T261_0279

Genes: ngg:RG540_CH02840, reh:H16_B1699, bul:BW21_1944, msg:MSMEI_6651, wei:EQG49_11970, ehl:EHLA_0587, dfg:B0537_10010, sld:T261_0279